One subsystem of Model Exported from COBRA Toolbox (emilpaulitz/PCM), a genome-scale metabolic model of an organism or community that the file does not name: 25 reactions and 8 genes.

reaction | equation | compartment | EC | gene rule | PMID
phytyl-diphosphate:homogentisate phytyltransferase (decarboxylating) | Homogentisate + [PR010401] Phytyl_diphosphate -> Diphosphate, Pyrophosphate + 2-Methyl-6-phytylquinol + CO2, carbon dioxide | chloroplast | - | ATSus_1_2G18850 | -
S-adenosyl-L-methionine:2-methyl-6-phytyl-1,4-benzoquinol C3-methyltransferase | 2-Methyl-6-phytylquinol + S-Adenosylmethionine -> H+, proton + 2,3-Dimethyl-5-phytylquinol + Adenosylhomocysteine | chloroplast | - | ATSus_1_3G58560 | -
chorismate hydroxymutase | 2 H+, proton + Chorismate -> Isochorismate | chloroplast | - | ATSus_1_1G27570 | -
chorismate hydroxymutase (reversible) | Isochorismate -> 2 H+, proton + Chorismate | chloroplast | - | ATSus_1_1G27570 | -
chorismate hydroxymutase | 2 H+, proton + Chorismate -> Isochorismate | chloroplast | - | ATSus_1_1G66590 | -
chorismate hydroxymutase (reversible) | Isochorismate -> 2 H+, proton + Chorismate | chloroplast | - | ATSus_1_1G66590 | -
O-succinylbenzoate:CoA ligase (AMP-forming) | Adenosine 5-triphosphate + 3 H+, proton + 2-Succinylbenzoate + CoA -> Adenosine 5-monophosphate + Diphosphate, Pyrophosphate + 2-Succinylbenzoyl-CoA | chloroplast | - | - | -
4-(2-carboxyphenyl)-4-oxobutanoyl-CoA dehydratase (cyclizing) | 2-Succinylbenzoyl-CoA -> H2O, water + 1,4-Dihydroxy-2-naphthoyl-CoA | chloroplast | - | - | -
S-adenosyl-L-methionine:2-phytyl-1,4-naphthoquinol C-methyltransferase (reversible) | H+, proton + Phylloquinol + Adenosylhomocysteine -> Demethylphylloquinol + S-Adenosylmethionine | chloroplast | - | ATSus_1_1G31740 | -
S-adenosyl-L-methionine:2-phytyl-1,4-naphthoquinol C-methyltransferase | Demethylphylloquinol + S-Adenosylmethionine -> H+, proton + Phylloquinol + Adenosylhomocysteine | chloroplast | - | ATSus_1_1G31740 | -
S-adenosyl-L-methionine:2-methyl-6-phytyl-1,4-benzoquinol C3-methyltransferase (reversible) | H+, proton + 2,3-Dimethyl-5-phytylquinol + Adenosylhomocysteine -> 2-Methyl-6-phytylquinol + S-Adenosylmethionine | chloroplast | - | ATSus_1_3G58560 | -
delta-tocopherol lyase (decyclizing) | 2-Methyl-6-phytylquinol -> delta-Tocopherol | chloroplast | - | ATSus_1_4G40030 | -
delta-tocopherol lyase (decyclizing) (reversible) | delta-Tocopherol -> 2-Methyl-6-phytylquinol | chloroplast | - | ATSus_1_4G40030 | -
S-adenosyl-L-methionine:delta-tocopherol 5-O-methyltransferase | delta-Tocopherol + S-Adenosylmethionine -> H+, proton + beta-Tocopherol + Adenosylhomocysteine | chloroplast | - | ATSus_1_1G57560 | -
2-succinyl-5-enolpyruvyl-6-hydroxy-3-cyclohexene-1-carboxylate synthase | alpha-Ketoglutarate, 2-Oxoglutarate + 2 H+, proton + Isochorismate -> 2-Succinyl-5-enolpyruvyl-6-hydroxy-3-cyclohexene-1-carboxylate + CO2, carbon dioxide | chloroplast | - | - | -
2-succinyl-6-hydroxy-2,4-cyclohexadiene-1-carboxylate synthase | 2-Succinyl-5-enolpyruvyl-6-hydroxy-3-cyclohexene-1-carboxylate -> Pyruvate + H+, proton + (1R,6R)-6-Hydroxy-2-succinylcyclohexa-2,4-diene-1-carboxylate | chloroplast | - | - | -
S-adenosyl-L-methionine:6-geranylgeranyl-2-methylbenzene-1,4-diol C3-methyltransferase (reversible) | H+, proton + 6-Geranylgeranyl-2,3-dimethylbenzene-1,4-diol + Adenosylhomocysteine -> 6-Geranylgeranyl-2-methylbenzene-1,4-diol + S-Adenosylmethionine | chloroplast | - | ATSus_1_3G58560 | -
S-adenosyl-L-methionine:6-geranylgeranyl-2-methylbenzene-1,4-diol C3-methyltransferase | 6-Geranylgeranyl-2-methylbenzene-1,4-diol + S-Adenosylmethionine -> H+, proton + 6-Geranylgeranyl-2,3-dimethylbenzene-1,4-diol + Adenosylhomocysteine | chloroplast | - | ATSus_1_3G58560 | -
NADPH:demethylphylloquinone oxidoreductase | NADPH + H+, proton + 2-Phytyl-1,4-naphthoquinone -> NADP+ + Demethylphylloquinol | chloroplast | - | ATSus_1_5G17410 | -
NADPH:demethylphylloquinone oxidoreductase (reversible) | NADP+ + Demethylphylloquinol -> NADPH + H+, proton + 2-Phytyl-1,4-naphthoquinone | chloroplast | - | ATSus_1_5G17410 | -
S-adenosyl-L-methionine:gamma-tocopherol 5-O-methyltransferase | gamma-Tocopherol + S-Adenosylmethionine -> H+, proton + alpha-Tocopherol + Adenosylhomocysteine | chloroplast | - | ATSus_1_1G57560 | -
(1R,6R)-6-hydroxy-2-succinylcyclohexa-2,4-diene-1-carboxylate hydrolyase (2-succinylbenzoate-forming) | (1R,6R)-6-Hydroxy-2-succinylcyclohexa-2,4-diene-1-carboxylate -> H2O, water + 2-Succinylbenzoate | chloroplast | - | - | -
gamma-tocopherol lyase (decyclizing) | 2,3-Dimethyl-5-phytylquinol -> gamma-Tocopherol | chloroplast | - | ATSus_1_4G40030 | -
gamma-tocopherol lyase (decyclizing) (reversible) | gamma-Tocopherol -> 2,3-Dimethyl-5-phytylquinol | chloroplast | - | ATSus_1_4G40030 | -
phytyl-diphosphate:2-carboxy-1,4-naphthoquinone phytyltransferase | [PR010401] Phytyl_diphosphate + 2-Carboxy-1,4-naphthoquinone -> Diphosphate, Pyrophosphate + 2-Phytyl-1,4-naphthoquinone + CO2, carbon dioxide | chloroplast | - | - | -

Genes: ATSus_1_1G27570, ATSus_1_1G66590, ATSus_1_1G31740, ATSus_1_1G57560, ATSus_1_2G18850, ATSus_1_3G58560, ATSus_1_4G40030, ATSus_1_5G17410

Subsystem: Ubiquinone and other terpenoid-quinone biosynthesis